pathway_annotated_M_model (cdalldorf/coralme): Glycolysis / Gluconeogenesis
Organism: an organism or community that the file does not name
15 reactions and 16 genes.
The model file names no subsystems; reactions are grouped by the subsystem or pathway that their identifiers have in BiGG, VMH, KEGG or MetaCyc, so a group may be only a fragment of its pathway.

1. Enolase (ENO), EC 4.2.1.11
   D-Glycerate 2-phosphate ⇌ H2O + Phosphoenolpyruvate  (cytosol)
   Genes: G_PA14_17320 [NCTC13359_01847]

2. Pyruvate kinase (PYK), EC 2.7.1.40
   ADP + H+ + Phosphoenolpyruvate → ATP + Pyruvate  (cytosol)
   Genes: G_PA14_45050 [NCTC13359_04494] or G_PA14_56240 [NCTC13359_05420]

3. Phosphoenolpyruvate synthase (PPS), EC 2.7.9.2
   ATP + H2O + Pyruvate → AMP + 2 H+ + Phosphoenolpyruvate + Phosphate  (cytosol)
   Genes: G_PA14_41670 [NCTC13359_04210]

4. Fructose-bisphosphate aldolase (FBA), EC 4.1.2.13
   D-Fructose 1,6-bisphosphate ⇌ Dihydroxyacetone phosphate + Glyceraldehyde 3-phosphate  (cytosol)
   Genes: G_PA14_07230 [NCTC13359_00944]

5. Triose-phosphate isomerase (TPI), EC 5.3.1.1
   Dihydroxyacetone phosphate ⇌ Glyceraldehyde 3-phosphate  (cytosol)
   Genes: G_PA14_62830 [NCTC13359_06015]

6. Glyceraldehyde-3-phosphate dehydrogenase (GAPD), EC 1.2.1.12, 1.2.1.59
   Glyceraldehyde 3-phosphate + NAD+ + Phosphate ⇌ 3-Phospho-D-glyceroyl phosphate + H+ + NADH  (cytosol)
   Genes: G_PA14_22890 [NCTC13359_02289] or G_PA14_25250 [NCTC13359_02537]

7. Phosphoglycerate kinase (PGK), EC 2.7.2.3
   3-Phospho-D-glycerate + ATP ⇌ 3-Phospho-D-glyceroyl phosphate + ADP  (cytosol)
   Genes: G_PA14_07190 [NCTC13359_00941]

8. D-glyceraldehyde 3-phosphate:NADP+ oxidoreductase (rxn00779), EC 1.2.1.9, 1.2.1.12
   Glyceraldehyde 3-phosphate + H2O + NADP+ → 3-Phospho-D-glycerate + 2 H+ + NADPH  (cytosol)
   Genes: G_PA14_34600 [NCTC13359_03464] or G_PA14_25250 [NCTC13359_02537]

9. Phosphoglycerate mutase (PGM), EC 5.4.2.1, 5.4.2.11, 5.4.2.12
   D-Glycerate 2-phosphate ⇌ 3-Phospho-D-glycerate  (cytosol)
   Genes: G_PA14_67770 [NCTC13359_06433]

10. Fructose-bisphosphatase (FBP), EC 3.1.3.11
   D-Fructose 1,6-bisphosphate + H2O → D-Fructose 6-phosphate + Phosphate  (cytosol)
   Genes: G_PA14_67490 [NCTC13359_06410]

11. Glucose-6-phosphate isomerase (PGI), EC 5.3.1.9
   D-Glucose 6-phosphate ⇌ D-Fructose 6-phosphate  (cytosol)
   Genes: G_PA14_62620 [NCTC13359_05997]

12. Hexokinase (D-glucose:ATP) (HEX1), EC 2.7.1.1, 2.7.1.2
   ATP + D-Glucose → ADP + D-Glucose 6-phosphate + H+  (cytosol)
   Genes: G_PA14_22930 [NCTC13359_02291]

13. Glycogen phosphorylase (GLCP), EC 2.4.1.1
   Glycogen + Phosphate → D-Glucose 1-phosphate  (cytosol)
   Genes: G_PA14_36840 [NCTC13359_03718]

14. Glucose-1-phosphate adenylyltransferase (GLGC), EC 2.7.7.27
   ATP + D-Glucose 1-phosphate + H+ → ADPglucose + Diphosphate  (cytosol)

15. Glycogen synthase (ADPGlc) (GLCS1), EC 2.4.1.21
   ADPglucose → ADP + Glycogen + H+  (cytosol)
   Genes: G_PA14_36570 [NCTC13359_03696]